One subsystem of tmpcompute (MatheusAmorim7/archivesforfastcore), a genome-scale metabolic model of an organism or community that the file does not name: 9 reactions.
The model file names no subsystems; reactions are grouped by the subsystem or pathway that their identifiers have in BiGG, VMH, KEGG or MetaCyc, so a group may be only a fragment of its pathway.

1. r0122
   GTP(c) + Pyruvate(c) <=> GDP(c) + PEP(c)  (cyto)

2. r0153
   Pyruvate(c) + CTP(c) <=> CDP(c) + PEP(c)  (cyto)

3. r0165
   UTP(c) + Pyruvate(c) <=> UDP(c) + PEP(c)  (cyto)

4. r0413
   dGTP(c) + Pyruvate(c) <=> PEP(c) + dGDP(c)  (cyto)

5. (S)-Lactate:NAD+ oxidoreductase Glycolysis / Gluconeogenesis / Pyruvate metabolism EC:1.1.1.27
   L-Lactate(p) + NAD+(p) <=> Pyruvate(p) + NADH(p)  (peroxy)

6. Sn-Glycerol-3-phosphate:NAD+ 2-oxidoreductase Glycerophospholipid metabolism EC:1.1.1.8, EC 1.1.1.94
   NAD+(p) + sn-Glycerol-3P(p) <=> DHAP(p) + NADH(p)  (peroxy)

7. Glycolysis / Glyconeogenesis EC:2.7.1.1
   Glucose(c) + ITP(c) => Glucose-6P(c) + IDP(c)  (cyto)

8. Glycolysis / Glyconeogenesis EC:2.7.1.1, EC 2.7.1.2
   Glucose(c) + dATP(c) => Glucose-6P(c) + dADP(c)  (cyto)

9. r0392
   Glyceraldehyde(c) + NAD+(c) + H2O(c) <=> Glycerate(c) + NADH(c)  (cyto)

Subsystem: Glycolysis / Gluconeogenesis